One subsystem of Magnetospirillum_magneticum_AMB-1_SEED_model (yw595/SEED), a genome-scale metabolic model of Paramagnetospirillum magneticum: 10 reactions and 9 genes.

1. 5,10-Methylenetetrahydrofolate:3-methyl-2-oxobutanoate, EC 2.1.2.11
   H2O + 3-Methyl-2-oxobutanoate + 5-10-Methylenetetrahydrofolate <-> Tetrahydrofolate + 2-Dehydropantoate  (cytosol)
   Genes: peg.3926

2. (R)-Pantoate:NADP+ 2-oxidoreductase, EC 1.1.1.169
   NADP + Pantoate <-> NADPH + H+ + 2-Dehydropantoate  (cytosol)
   Genes: (peg.1744) or (peg.3155)

3. L-Aspartate 1-carboxy-lyase, EC 4.1.1.15
   L-Aspartate + H+ -> CO2 + beta-Alanine  (cytosol)
   Genes: peg.3615

4. (R)-Pantoate:beta-alanine ligase (AMP-forming), EC 6.3.2.1
   ATP + beta-Alanine + Pantoate -> PPi + AMP + PAN  (cytosol)
   Genes: peg.3927

5. ATP:pantothenate 4'-phosphotransferase, EC 2.7.1.33
   ATP + PAN <-> ADP + 4-phosphopantothenate  (cytosol)
   Genes: peg.2459

6. (R)-4'-Phosphopantothenate:L-cysteine ligase, EC 6.3.2.5
   ATP + L-Cysteine + 4-phosphopantothenate -> PPi + AMP + (R)-4'-Phosphopantothenoyl-L-cysteine  (cytosol)
   Genes: peg.200

7. N-[(R)-4'-Phosphopantothenoyl]-L-cysteine carboxy-lyase, EC 4.1.1.36
   H+ + (R)-4'-Phosphopantothenoyl-L-cysteine -> CO2 + Phosphopantetheine  (cytosol)
   Genes: peg.200

8. ATP:pantetheine-4'-phosphate adenylyltransferase, EC 2.7.7.3
   ATP + Phosphopantetheine <-> PPi + Dephospho-CoA  (cytosol)
   Genes: peg.2103

9. ATP:dephospho-CoA 3'-phosphotransferase, EC 2.7.1.24
   ATP + Dephospho-CoA -> ADP + CoA  (cytosol)
   Genes: peg.4089

10. phosphopantothenate-cysteine ligase, EC 6.3.2.5
   CTP + L-Cysteine + 4-phosphopantothenate -> PPi + CMP + (R)-4'-Phosphopantothenoyl-L-cysteine  (cytosol)
   Genes: peg.200

Genes: peg.3927, peg.2459, peg.3926, peg.4089, peg.200, peg.2103, peg.1744, peg.3155, peg.3615

Subsystem: Coenzyme A Biosynthesis